propanoyl-CoA degradation II in an organism or community that the file does not name
Subsystem of GCA_014131695.1 (dienerlab/2026_strain_course), a genome-scale metabolic model of an organism or community that the file does not name. It holds 5 reactions and 1 gene.

reaction | equation | compartment | EC | gene rule | PMID
rxn09475_c0: acyl-CoA oxidase (octadecanoyl-CoA), peroxisomal | H+ + O2 + strcoa => H2O2 + (2E)-Octadecenoyl-CoA | cytosol | 1.3.3.6 | CP036346_1_501 | -
rxn09476_c0: acyl-CoA oxidase (hexadecanoyl-CoA), peroxisomal | O2 + Palmitoyl-CoA => H2O2 + (2E)-Hexadecenoyl-CoA | cytosol | 1.3.3.6 | CP036346_1_501 | -
rxn09477_c0: acyl-CoA oxidase | O2 + Myristoyl-CoA => H2O2 + (2E)-Tetradecenoyl-CoA | cytosol | 1.3.3.6 | CP036346_1_501 | -
rxn09478_c0: acyl-CoA oxidase (dodecanoyl-CoA), peroxisomal | O2 + Lauroyl-CoA => H2O2 + (2E)-Dodecenoyl-CoA | cytosol | 1.3.3.6 | CP036346_1_501 | -
rxn09479_c0: acyl-CoA oxidase (decanoyl-CoA), peroxisomal | O2 + Decanoyl-CoA => H2O2 + (2E)-Decenoyl-CoA | cytosol | 1.3.3.6 | CP036346_1_501 | -